Pseudomonas_E_sp_S8_bc07_testmultiplegenomes (TheMEMOLab/SalmonMicrobialGenomeAtlas_SMGA): Fructose and mannose metabolism
Organism: an organism or community that the file does not name
9 reactions and 11 genes.
The model file names no subsystems; reactions are grouped by the subsystem or pathway that their identifiers have in BiGG, VMH, KEGG or MetaCyc, so a group may be only a fragment of its pathway.

1. D Mannitol NAD plus 2 oxidoreductase (R_rxn00629), EC 1.1.1.11, 1.1.1.124, 1.1.1.138
   NAD+ + D-Mannitol ⇌ H+ + NADH + D-Fructose  (cytosol)
   Genes: Pseudomonas_E_sp._S8_bc07__testmultiplegenomes.RAST.CDS.903

2. D mannose 6 phosphate 1 6 phosphomutase (R_rxn01329), EC 5.4.2.8
   D-Mannose 6-phosphate ⇌ D-Mannose 1-phosphate  (cytosol)
   Genes: Pseudomonas_E_sp._S8_bc07__testmultiplegenomes.RAST.CDS.4720 or Pseudomonas_E_sp._S8_bc07__testmultiplegenomes.RAST.CDS.6868

3. GDP D mannose 1 phosphate guanylyltransferase (R_rxn00640), EC 2.7.7.22
   GDP + D-Mannose 1-phosphate → Phosphate + GDP-D-mannose  (cytosol)
   Genes: Pseudomonas_E_sp._S8_bc07__testmultiplegenomes.RAST.CDS.4559 or Pseudomonas_E_sp._S8_bc07__testmultiplegenomes.RAST.CDS.3393

4. GDP D mannose NAD plus 6 oxidoreductase (R_rxn00638), EC 1.1.1.132
   H2O + 2 NAD+ + GDP-D-mannose ⇌ 3 H+ + 2 NADH + GDP D mannuronate  (cytosol)
   Genes: Pseudomonas_E_sp._S8_bc07__testmultiplegenomes.RAST.CDS.3381

5. GDP mannose 4 6 hydro lyase GDP 4 dehydro 6 deoxy D mannose forming (R_rxn00642), EC 4.2.1.47
   GDP-D-mannose → H2O + GDP-4-dehydro-6-deoxy-D-mannose  (cytosol)
   Genes: Pseudomonas_E_sp._S8_bc07__testmultiplegenomes.RAST.CDS.4560 or Pseudomonas_E_sp._S8_bc07__testmultiplegenomes.RAST.CDS.4561

6. GTP alpha D mannose 1 phosphate guanylyltransferase (R_rxn00641), EC 2.7.7.13
   GTP + D-Mannose 1-phosphate → Diphosphate + GDP-D-mannose  (cytosol)
   Genes: Pseudomonas_E_sp._S8_bc07__testmultiplegenomes.RAST.CDS.3393 or Pseudomonas_E_sp._S8_bc07__testmultiplegenomes.RAST.CDS.4559

7. ATP D fructose 1 phosphate 6 phosphotransferase (R_rxn01492), EC 2.7.1.56
   ATP + D-Fructose 1-phosphate → H+ + ADP + D-Fructose 1,6-bisphosphate  (cytosol)
   Genes: Pseudomonas_E_sp._S8_bc07__testmultiplegenomes.RAST.CDS.3567

8. D Fructose 1 phosphate D glyceraldehyde 3 phosphate lyase (R_rxn01870), EC 4.1.2.13
   D-Fructose 1-phosphate ⇌ Dihydroxyacetone phosphate + D-Glyceraldehyde  (cytosol)
   Genes: Pseudomonas_E_sp._S8_bc07__testmultiplegenomes.RAST.CDS.5015

9. D sorbitol 6 phosphate NAD 2 oxidoreductase (R_rxn03886), EC 1.1.1.140
   NAD+ + D-Sorbitol 6-phosphate ⇌ H+ + NADH + D-Fructose 6-phosphate  (cytosol)
   Genes: Pseudomonas_E_sp._S8_bc07__testmultiplegenomes.RAST.CDS.1547